The Consensus Genome-Scale Metabolic Model of Yeast (SysBioChalmers/overflow): Lysine degradation
Organism: an organism or community that the file does not name
15 reactions and 13 genes.

1. acetyl-CoA C-acetyltransferase, EC 2.3.1.9
   2 acetyl-CoA → acetoacetyl-CoA + CoA  (cytoplasm)
   Genes: COBRAProtein843 [ERG10]

2. acetyl-CoA C-acetyltransferase, EC 2.3.1.9
   2 acetyl-CoA → acetoacetyl-CoA + CoA  (mitochondrion)
   Genes: COBRAProtein843 [ERG10]

3. aldehyde dehydrogenase (acetylaldehyde, NAD), EC 1.2.1.5
   acetaldehyde + H2O + NAD → acetate + 2 H+ + NADH  (mitochondrion)
   Genes: COBRAProtein837 [ALD4]
   Evidence: PMID 15256563

4. aldehyde dehydrogenase (acetylaldehyde, NADP), EC 1.2.1.5
   acetaldehyde + H2O + NADP(+) → acetate + 2 H+ + NADPH  (mitochondrion)
   Genes: COBRAProtein274 [ALD5] or COBRAProtein837 [ALD4]
   Evidence: PMID 15256563

5. aldehyde dehydrogenase (indole-3-acetaldehyde, NAD), EC 1.2.1.5
   H2O + indol-3-ylacetaldehyde + NAD → 2 H+ + indole-3-acetate + NADH  (mitochondrion)
   Genes: COBRAProtein837 [ALD4]

6. aldehyde dehydrogenase (indole-3-acetaldehyde, NADP), EC 1.2.1.5
   H2O + indol-3-ylacetaldehyde + NADP(+) → 2 H+ + indole-3-acetate + NADPH  (mitochondrion)
   Genes: COBRAProtein274 [ALD5] or COBRAProtein837 [ALD4]
   Evidence: PMID 9675847

7. Aminobutyraldehyde dehydrogenase, EC 1.2.1.5
   4-aminobutanal + H2O + NAD → gamma-aminobutyrate + 2 H+ + NADH  (mitochondrion)
   Genes: COBRAProtein837 [ALD4]

8. saccharopine dehydrogenase (NADP, L-glutamate forming), EC 1.5.1.10
   H+ + L-allysine + L-glutamate + NADPH → H2O + L-saccharopine + NADP(+)  (cytoplasm)
   Genes: COBRAProtein757 [LYS9]
   Evidence: PMID 3123231

9. saccharopine dehydrogenase (NAD, L-lysine forming), EC 1.5.1.7
   H2O + L-saccharopine + NAD → 2-oxoglutarate + H+ + L-lysine + NADH  (cytoplasm)
   Genes: COBRAProtein458 [LYS1]
   Evidence: PMID 3928261

10. aldehyde dehydrogenase (acetaldehyde, NADP), EC 1.2.1.4
   acetaldehyde + H2O + NADP(+) → acetate + 2 H+ + NADPH  (cytoplasm)
   Genes: COBRAProtein849 [ALD6]
   Evidence: PMID 15256563

11. aldehyde dehydrogenase (indole-3-acetaldehyde, NADP), EC 1.2.1.4
   H2O + indol-3-ylacetaldehyde + NADP(+) → 2 H+ + indole-3-acetate + NADPH  (cytoplasm)
   Genes: COBRAProtein849 [ALD6]

12. succinate-semialdehyde dehydrogenase (NADP), EC 1.2.1.16
   H2O + NADP(+) + succinic semialdehyde → 2 H+ + NADPH + succinate  (cytoplasm)
   Genes: COBRAProtein35 [UGA2]
   Evidence: PMID 11031268

13. glycine-cleavage complex (lipoamide), EC 1.2.4.2, 1.4.4.2, 1.8.1.4, 2.1.2.10, 2.3.1.61
   dihydrolipoamide + NAD → H+ + lipoamide + NADH  (mitochondrion)
   Genes: (COBRAProtein12 [GCV3] and COBRAProtein160 [GCV1] and COBRAProtein290 [LPD1] and COBRAProtein689 [GCV2]) or (COBRAProtein176 [KGD2] and COBRAProtein290 [LPD1] and COBRAProtein446 [KGD1])

14. oxoglutarate dehydrogenase (lipoamide), EC 1.2.4.2, 1.8.1.4, 2.3.1.61
   2-oxoglutarate + H+ + lipoamide → CO2 + S(8)-succinyldihydrolipoamide  (mitochondrion)
   Genes: COBRAProtein176 [KGD2] and COBRAProtein290 [LPD1] and COBRAProtein446 [KGD1]
   Evidence: PMID 10224250

15. oxoglutarate dehydrogenase (dihydrolipoamide S-succinyltransferase), EC 1.2.4.2, 1.8.1.4, 2.3.1.61
   CoA + S(8)-succinyldihydrolipoamide → dihydrolipoamide + succinyl-CoA  (mitochondrion)
   Genes: COBRAProtein176 [KGD2] and COBRAProtein290 [LPD1] and COBRAProtein446 [KGD1]
   Evidence: PMID 2178788